One subsystem of output (mishakula-group/BioEMMA_article), a genome-scale metabolic model of an organism or community that the file does not name: 5 reactions and 1 gene.

reaction | equation | compartment | EC | gene rule | PMID
ATP:cobinamide Cobeta-adenosyltransferase | ATP + Cobinamide ⇌ Triphosphate + Adenosyl cobinamide | cytosol | 2.5.1.17 | BJKHBEAE_02933 | -
ATP:cob(I)yrinic acid-a,c-diamide Cobeta-adenosyltransferase | ATP + Cob(I)yrinate diamide ⇌ Triphosphate + Adenosyl cobyrinate diamide | cytosol | 2.5.1.17 | BJKHBEAE_02933 | -
ATP:cob(I)alamin Co-beta-adenosyltransferase | ATP + Cbl ⇌ Triphosphate + Calomide | cytosol | 2.5.1.17 | BJKHBEAE_02933 | -
cob(I)alamin adenosyltransferase | H2O + ATP + Cbl → PPi + Phosphate + H+ + Calomide | cytosol | 2.5.1.17 | BJKHBEAE_02933 | -
cob(II)yrinic acid-a,c-diamide:FMN oxidoreductase | FMNH2 + 2 Cob(II)yrinate diamide ⇌ 3 H+ + FMN + 2 Cob(I)yrinate diamide | cytosol | 2.5.1.17 | BJKHBEAE_02933 | -

Subsystem: adenosylcobalamin salvage from cobalamin